A KEGG organism pathway
Organism: Salmonella enterica subsp. enterica serovar Enteritidis EC20090332 (Prokaryotes > Bacteria > Enterobacteria > Salmonella)
Genes are placed on KEGG's reference pathway by orthology. The organism may not use every step.

## Reaction sequence 1
1) 6-Sulfo-beta-D-quinovose <=> 6-Deoxy-6-sulfo-D-fructose (R10765, EC 5.3.1.31). Catalysed by sulfoquinovose isomerase: AU39_19720.
2) 6-Deoxy-6-sulfo-D-fructose => 6-Deoxy-6-sulfo-D-fructose 1-phosphate. ATP + 6-Deoxy-6-sulfo-D-fructose <=> ADP + 6-Deoxy-6-sulfo-D-fructose 1-phosphate (R10970, EC 2.7.1.184). Catalysed by sulfofructose kinase: AU39_19735.
3) 6-Deoxy-6-sulfo-D-fructose 1-phosphate => (2S)-3-Sulfolactaldehyde. 6-Deoxy-6-sulfo-D-fructose 1-phosphate <=> Glycerone phosphate + (2S)-3-Sulfolactaldehyde (R10760, EC 4.1.2.57). Catalysed by sulfofructosephosphate aldolase: AU39_19725.
4) (2S)-3-Sulfolactaldehyde => (2S)-2,3-Dihydroxypropane-1-sulfonate. (2S)-2,3-Dihydroxypropane-1-sulfonate + NAD+ <=> (2S)-3-Sulfolactaldehyde + NADH + H+ (R10719, EC 1.1.1.373). Catalysed by 4-hydroxybutyrate dehydrogenase / sulfolactaldehyde 3-reductase: AU39_19730.

## Further reactions
* (2R)-3-Sulfolactate <=> 3-Sulfopyruvate. (2R)-3-Sulfolactate + NAD+ <=> 3-Sulfopyruvate + NADH + H+ (R07136, EC 1.1.1.37). Catalysed by malate dehydrogenase: AU39_16465.

## Other genes on the map
* AU39_19710: alpha-glucosidase [K15922; EC 3.2.1.199]

This pathway is Sulfoquinovose metabolism - Salmonella enterica subsp. enterica serovar Enteritidis EC20090332.
KEGG pathway senv00566

## Modules complete in this genome
* Sulfoquinovose degradation, sulfoglycolytic Embden-Meyerhof pathway, beta-sulfoquinovose => (S)-DHPS (M01049)
